One subsystem of AGORA2 Staphylococcus epidermidis AU12 03, a genome-scale metabolic model of Staphylococcus epidermidis AU12 03, version 2.01: 7 reactions and 9 genes.

reaction | equation | compartment | EC | gene rule | PMID
2-(Acetamidomethylene)succinate amidohydrolase (deaminating,decarboxylating) | 2-(Acetamidomethylene)succinate + 2 H2O + H+ → Acetate + CO2 + Ammonium + Succinic semialdehyde | cytosol | - | EQW00_RS07275 | -
4-Hydroxy-L-threonine synthase | H2O + O-Phospho-4-hydroxy-L-threonine → 4-Hydroxy-L-threonine + phosphate | cytosol | 4.2.3.1 | B440_RS08745 or WP_001829478.1 | -
Erythronate 4-phosphate (4per) dehydrogenase | 4-Phospho-D-erythronate + NAD+ ⇌ H+ + NADH + 2-Oxo-3-hydroxy-4-phosphobutanoate | cytosol | 1.1.1.290 | 1220510.3.2055_4.peg | -
Pyridoxine biosynthesis glutamine amidotransferase | Glyceraldehyde 3-phosphate + L-glutamine + D-ribulose 5-phosphate(2-) → L-glutamate + 3 H2O + H+ + phosphate + Pyridoxal 5-phosphate | cytosol | 2.4.2.- | B440_RS05275 or B440_RS05270 | -
Pyridoxamine Kinase | ATP + Pyridoxamine → ADP + H+ + Pyridoxamine 5-phosphate | cytosol | 2.7.1.35 | WP_002439626.1 or B440_RS08750 | -
Pyridoxal Kinase | ATP + Pyridoxal → ADP + H+ + Pyridoxal 5-phosphate | cytosol | 2.7.1.35 | 1220510.3.1124_12.peg | -
Pyridoxine Kinase | ATP + Pyridoxine → ADP + H+ + Pyridoxine 5-phosphate | cytosol | 2.7.1.35 | WP_002439626.1 or B440_RS08750 | -

Genes: EQW00_RS07275, B440_RS08745, WP_001829478.1, 1220510.3.2055_4.peg, B440_RS05275, B440_RS05270, WP_002439626.1, B440_RS08750, 1220510.3.1124_12.peg

Subsystem: Vitamin B6 metabolism